Terpenoid backbone biosynthesis - Bradyrhizobium genosp. L
KEGG pathway bgk00900
Organism: Bradyrhizobium genosp. L (Prokaryotes > Bacteria > Alphaproteobacteria > Bradyrhizobium)
Genes are placed on KEGG's reference pathway by orthology. The organism may not use every step.
Class: Metabolism > Metabolism of terpenoids and polyketides

C5 isoprenoid biosynthesis, non-mevalonate pathway (module M00096, partly present)
(1) D-Glyceraldehyde 3-phosphate + Pyruvate <=> 1-Deoxy-D-xylulose 5-phosphate. Pyruvate + D-Glyceraldehyde 3-phosphate <=> 1-Deoxy-D-xylulose 5-phosphate + CO2 (R05636, EC 2.2.1.7). Catalysed by 1-deoxy-D-xylulose-5-phosphate synthase: dxs (IC762_09570).
(2) 1-Deoxy-D-xylulose 5-phosphate => 2-C-Methyl-D-erythritol 4-phosphate. 2-C-Methyl-D-erythritol 4-phosphate + NADP+ <=> 1-Deoxy-D-xylulose 5-phosphate + NADPH + H+ (R05688, EC 1.1.1.267). Catalysed by 1-deoxy-D-xylulose-5-phosphate reductoisomerase: IC762_19780.
(3) 2-C-Methyl-D-erythritol 4-phosphate => 4-(Cytidine 5'-diphospho)-2-C-methyl-D-erythritol. 2-C-Methyl-D-erythritol 4-phosphate + CTP <=> 4-(Cytidine 5'-diphospho)-2-C-methyl-D-erythritol + Diphosphate (R05633, EC 2.7.7.60). Catalysed by 2-C-methyl-D-erythritol 4-phosphate cytidylyltransferase / 2-C-methyl-D-erythritol 2,4-cyclodiphosphate synthase: IC762_18295.
(4) 4-(Cytidine 5'-diphospho)-2-C-methyl-D-erythritol => 2-Phospho-4-(cytidine 5'-diphospho)-2-C-methyl-D-erythritol. 4-(Cytidine 5'-diphospho)-2-C-methyl-D-erythritol + ATP <=> 2-Phospho-4-(cytidine 5'-diphospho)-2-C-methyl-D-erythritol + ADP (R05634, EC 2.7.1.148). Catalysed by 4-diphosphocytidyl-2-C-methyl-D-erythritol kinase: IC762_08850.
(5) 2-Phospho-4-(cytidine 5'-diphospho)-2-C-methyl-D-erythritol => 2-C-Methyl-D-erythritol 2,4-cyclodiphosphate. 2-Phospho-4-(cytidine 5'-diphospho)-2-C-methyl-D-erythritol <=> 2-C-Methyl-D-erythritol 2,4-cyclodiphosphate + CMP (R05637, EC 4.6.1.12). Catalysed by 2-C-methyl-D-erythritol 4-phosphate cytidylyltransferase / 2-C-methyl-D-erythritol 2,4-cyclodiphosphate synthase: IC762_18295.
(6) 2-C-Methyl-D-erythritol 2,4-cyclodiphosphate => 1-Hydroxy-2-methyl-2-butenyl 4-diphosphate. 2-C-Methyl-D-erythritol 2,4-cyclodiphosphate + 2 Reduced ferredoxin <=> 1-Hydroxy-2-methyl-2-butenyl 4-diphosphate + H2O + 2 Oxidized ferredoxin (R08689, EC 1.17.7.1). Catalysed by (E)-4-hydroxy-3-methylbut-2-enyl-diphosphate synthase: ispG (IC762_02895). Alternatively: 1-Hydroxy-2-methyl-2-butenyl 4-diphosphate + H2O + Oxidized flavodoxin <=> 2-C-Methyl-D-erythritol 2,4-cyclodiphosphate + Reduced flavodoxin (R10859, EC 1.17.7.3). Catalysed by (E)-4-hydroxy-3-methylbut-2-enyl-diphosphate synthase: ispG.
(7) 1-Hydroxy-2-methyl-2-butenyl 4-diphosphate => Isopentenyl diphosphate. 1-Hydroxy-2-methyl-2-butenyl 4-diphosphate + 2 Reduced ferredoxin + 2 H+ <=> Isopentenyl diphosphate + 2 Oxidized ferredoxin + H2O (R05884, EC 1.17.7.4). Catalysed by 4-hydroxy-3-methylbut-2-en-1-yl diphosphate reductase: ispH (IC762_11745), ispH (IC762_04355).
(8) Isopentenyl diphosphate <=> Dimethylallyl diphosphate. Reaction R01123. No gene is listed for this step.

C10-C20 isoprenoid biosynthesis, bacteria (module M00364, partly present)
(1) Dimethylallyl diphosphate + Isopentenyl diphosphate => Geranyl diphosphate. Dimethylallyl diphosphate + Isopentenyl diphosphate <=> Diphosphate + Geranyl diphosphate (R01658, EC 2.5.1.1). Catalysed by farnesyl diphosphate synthase: IC762_02935.
(2) Geranyl diphosphate + Isopentenyl diphosphate => trans,trans-Farnesyl diphosphate. Geranyl diphosphate + Isopentenyl diphosphate <=> Diphosphate + trans,trans-Farnesyl diphosphate (R02003, EC 2.5.1.10). Catalysed by farnesyl diphosphate synthase: IC762_02935.
(3) trans,trans-Farnesyl diphosphate + Isopentenyl diphosphate => Geranylgeranyl diphosphate. Reaction R02061. No gene is listed for this step.

Further reactions
Acetyl-CoA <=> Acetoacetyl-CoA. 2 Acetyl-CoA <=> CoA + Acetoacetyl-CoA (R00238, EC 2.3.1.9). Catalysed by acetyl-CoA C-acetyltransferase: IC762_08370, IC762_11390, IC762_15125, IC762_15210, IC762_21660, IC762_25575, IC762_29075, IC762_33090, IC762_33540, IC762_02970, IC762_07445.
trans-Anhydromevalonate 5-phosphate => Isopentenyl phosphate. trans-Anhydromevalonate 5-phosphate <=> Isopentenyl phosphate + CO2 (R12895, EC 4.1.1.126). Catalysed by flavin prenyltransferase: IC762_14080, IC762_29460; anhydromevalonate phosphate decarboxylase: IC762_29465.
1-Hydroxy-2-methyl-2-butenyl 4-diphosphate => Dimethylallyl diphosphate. Dimethylallyl diphosphate + 2 Oxidized ferredoxin + H2O <=> 1-Hydroxy-2-methyl-2-butenyl 4-diphosphate + 2 Reduced ferredoxin + 2 H+ (R08210, EC 1.17.7.4). Catalysed by 4-hydroxy-3-methylbut-2-en-1-yl diphosphate reductase: ispH.
trans,trans-Farnesyl diphosphate => di-trans,poly-cis-Undecaprenyl diphosphate. trans,trans-Farnesyl diphosphate + 8 Isopentenyl diphosphate <=> di-trans,poly-cis-Undecaprenyl diphosphate + 8 Diphosphate (R06447, EC 2.5.1.31). Catalysed by undecaprenyl diphosphate synthase: IC762_19790, IC762_35040.
trans,trans-Farnesyl diphosphate => all-trans-Octaprenyl diphosphate. trans,trans-Farnesyl diphosphate + 5 Isopentenyl diphosphate <=> all-trans-Octaprenyl diphosphate + 5 Diphosphate (R09248, EC 2.5.1.90). Catalysed by octaprenyl-diphosphate synthase: IC762_27285.
